Glycolysis / Gluconeogenesis in an organism or community that the file does not name
Subsystem of ModelinRefCondition_met_L_c (bgoli/cbmpy-dev), a genome-scale metabolic model of an organism or community that the file does not name. It holds 22 reactions.
The model file names no subsystems; reactions are grouped by the subsystem or pathway that their identifiers have in BiGG, VMH, KEGG or MetaCyc, so a group may be only a fragment of its pathway.

1. Glucokinase (GLUK_syn)
   ATP + D-Glucose → ADP + H+ + D-Glucose 6-phosphate  (cytosol)

2. enolase (ENO), EC 4.2.1.11
   D-Glycerate 2-phosphate ⇌ H2O + Phosphoenolpyruvate  (cytosol)

3. pyruvate kinase (PYK), EC 2.7.1.40
   ADP + H+ + Phosphoenolpyruvate → ATP + Pyruvate  (cytosol)

4. pyruvate dehydrogenase (PDH), EC 1.2.1, 1.2.1.51, 1.2.4.1
   Nicotinamide adenine dinucleotide + Coenzyme A + Pyruvate → Nicotinamide adenine dinucleotide - reduced + CO2 + Acetyl-CoA  (cytosol)

5. phosphoenolpyruvate synthase (PPS), EC 2.7.9.2
   ATP + H2O + Pyruvate → 2 H+ + Phosphate + AMP + Phosphoenolpyruvate  (cytosol)

6. Pyruvate-ferredoxin oxidoreductase (POR_syn), EC 1.2.7.1, 1.2.7.11
   Coenzyme A + Pyruvate + 2 Oxidized ferredoxin → H+ + CO2 + Acetyl-CoA + 2 Reduced ferredoxin  (cytosol)

7. phosphoglycerate mutase (PGM), EC 5.4.2.1, 5.4.2.11, 5.4.2.12
   D-Glycerate 2-phosphate ⇌ 3-Phospho-D-glycerate  (cytosol)

8. phosphoglycerate kinase (PGK), EC 2.7.2.3
   ATP + 3-Phospho-D-glycerate ⇌ ADP + 3-Phospho-D-glyceroyl phosphate  (cytosol)

9. glyceraldehyde-3-phosphate dehydrogenase (NAD(P)+) (phosphorylating) (GAPDi_nadp), EC 1.2.1.13, 1.2.1.59
   H+ + Nicotinamide adenine dinucleotide phosphate - reduced + 3-Phospho-D-glyceroyl phosphate → Nicotinamide adenine dinucleotide phosphate + Phosphate + Glyceraldehyde 3-phosphate  (cytosol)

10. triose-phosphate isomerase (TPI), EC 5.3.1.1
   Dihydroxyacetone phosphate ⇌ Glyceraldehyde 3-phosphate  (cytosol)

11. fructose-bisphosphate aldolase (FBA), EC 4.1.2.13
   D-Fructose 1,6-bisphosphate ⇌ Glyceraldehyde 3-phosphate + Dihydroxyacetone phosphate  (cytosol)

12. Diphosphoglyceromutase (DPGM), EC 5.4.2.4
   3-Phospho-D-glyceroyl phosphate ⇌ H+ + 2,3-Disphospho-D-glycerate  (cytosol)

13. hexokinase (D-glucose_ATP) (HEX1), EC 2.7.1.1, 2.7.1.2
   ATP + D-Glucose → ADP + D-Glucose 6-phosphate + H+  (cytosol)

14. Glucose-6-phosphate isomerase (PGI), EC 5.3.1.9
   D-Glucose 6-phosphate ⇌ D-Fructose 6-phosphate  (cytosol)

15. Phosphofructokinase (PFK), EC 2.7.1.11
   ATP + D-Fructose 6-phosphate → ADP + H+ + D-Fructose 1,6-bisphosphate  (cytosol)

16. fructose-bisphosphatase (FBP), EC 3.1.3.11
   H2O + D-Fructose 1,6-bisphosphate → Phosphate + D-Fructose 6-phosphate  (cytosol)

17. alcohol dehydrogenase (ethanol, NADP) (ALCD2y), EC 1.1.1.1, 1.1.1.184, 1.1.1.2
   Nicotinamide adenine dinucleotide phosphate + Ethanol ⇌ H+ + Nicotinamide adenine dinucleotide phosphate - reduced + Acetaldehyde  (cytosol)

18. glycogen phosphorylase (GLCP)
   Phosphate + Glycogen → D-Glucose 1-phosphate  (cytosol)

19. glucose-1-phosphate adenylyltransferase (GLGC), EC 2.7.7.27
   ATP + H+ + D-Glucose 1-phosphate → Diphosphate + ADPglucose  (cytosol)

20. glycogen synthase (ADPGlc) (GLCS1), EC 2.4.1.21
   ADPglucose → ADP + H+ + Glycogen  (cytosol)

21. 1,4-alpha-glucan branching enzyme (glycogen -> bglycogen) (GLBRAN2), EC 2.4.1.18
   Glycogen → branching glycogen  (cytosol)

22. glycogen phosphorylase (GLCP2), EC 2.4.1.1
   Phosphate + branching glycogen → D-Glucose 1-phosphate  (cytosol)